One subsystem of SRR9220693.asm1 (Gibbons-Lab/2021_microbiome_course_data), a genome-scale metabolic model of an organism or community that the file does not name: 4 reactions and 3 genes.
The model file names no subsystems; reactions are grouped by the subsystem or pathway that their identifiers have in BiGG, VMH, KEGG or MetaCyc, so a group may be only a fragment of its pathway.

- Dehydroglycine + H2O + H+ -> Glyoxylate + Ammonium in the cytosol. Dehydroglycine Hydratase, spontaneous (no gene).
- 2 Glyoxylate + H+ -> 2-Hydroxy-3-oxopropanoate + CO2 in the cytosol. Glyoxalate carboligase (EC 4.1.1.47), encoded by k141_11_35. Rhea 10136, 10137; KEGG R00013; MetaNetX MNXR100303.
- Glyoxylate + H+ + NADPH -> Glycolate + NADP+ in the cytosol. Glycolate dehydrogenase (NADP) (EC 1.1.1.79), encoded by k141_25_132. Rhea 10992, 10993; KEGG R00465; MetaNetX MNXR100332.
- ATP + (R)-Glycerate -> 3-Phospho-D-glycerate + ADP + H+ in the cytosol. Glycerate kinase (EC 2.7.1.31), encoded by k141_8_36. Rhea 23516, 23517; KEGG R01514; MetaNetX MNXR100328.

Genes: k141_11_35, k141_8_36, k141_25_132

Subsystem: Glyoxylate Metabolism